Chloroalkane and chloroalkene degradation in Shewanella baltica (strain OS185)
Subsystem of Path2Models BMID000000141705, a genome-scale metabolic model of Shewanella baltica (strain OS185). It holds 8 reactions and 5 genes.
The model assigns no subsystems; reactions are grouped by the KEGG pathway of their KEGG reaction, so a group may be only a fragment of its pathway. Arrows are two-way because the pipeline did not curate directions.

1. trans-1,3-Dichloropropene chlorohydrolase, EC 3.8.1.5
   H2O + (E)-1,3-dichloropropene <=> H(+) + Cl(-) + 3-chloroprop-2-en-1-ol  (intracellular)
   Genes: Shew185_1547

2. trans-3-Chloro-2-propene-1-ol:NAD+ oxidoreductase, EC 1.1.1.1
   H(+) + NADH(2-) + trans-3-Chloroallyl aldehyde <=> 3-chloroprop-2-en-1-ol + NAD(+)  (intracellular)
   Genes: Shew185_1312 or Shew185_1948 or Shew185_2408

3. cis-3-chloro-2-propene-1-ol:NAD+ oxidoreductase, EC 1.1.1.1
   H(+) + NADH(2-) + cis-3-Chloroallyl aldehyde <=> cis-3-chloroprop-2-en-1-ol + NAD(+)  (intracellular)
   Genes: Shew185_1312 or Shew185_1948 or Shew185_2408

4. cis-1,3-Dichloropropene chlorohydrolase, EC 3.8.1.5
   H2O + (Z)-1,3-dichloropropene <=> H(+) + Cl(-) + cis-3-chloroprop-2-en-1-ol  (intracellular)
   Genes: Shew185_1547

5. 1,2-Dichloroethane halidohydrolase, EC 3.8.1.5
   H2O + 1,2-dichloroethane <=> H(+) + 2-chloroethanol + Cl(-)  (intracellular)
   Genes: Shew185_1547

6. Chloroacetaldehyde:NAD+ oxidoreductase, EC 1.2.1.-, 1.2.1.3
   2 H(+) + NADH(2-) + chloroacetate <=> chloroacetaldehyde + H2O + NAD(+)  (intracellular)
   Genes: Shew185_0248

7. R05237, EC 1.2.1.3
   H2O + trans-3-Chloroallyl aldehyde <=> 2 H(+) + 3-chloroacrylate  (intracellular)
   Genes: Shew185_0248

8. R05238, EC 1.2.1.3
   H2O + cis-3-Chloroallyl aldehyde <=> 2 H(+) + cis-3-Chloroacrylic acid  (intracellular)
   Genes: Shew185_0248